GCA_000024945.1 (dienerlab/2026_strain_course): thiazole component of thiamine diphosphate biosynthesis II
Organism: an organism or community that the file does not name
4 reactions and 2 genes.

1. 1-Deoxy-D-xylulose-5-phosphate pyruvate-lyase (carboxylating) (rxn03909_c0), EC 2.2.1.7
   H+ + Pyruvate + Glyceraldehyde3-phosphate -> CO2 + 1-deoxy-D-xylulose5-phosphate  (cytosol)

2. thiazole synthase (rxn27289_c0), EC 2.8.1.10
   1-deoxy-D-xylulose5-phosphate + C-terminal Gly-NH-CH(2)-C(O)SH residue + Iminoglycine -> 2 H2O + (2R,5Z)-4-methyl-5-[2-(phosphonatooxy)ethylidene]-2,5-dihydro-1,3-thiazole-2-carboxylate + C-terminal Gly-Gly residue  (cytosol)
   Genes: CP001820_1_458

3. RXN-9787 (rxn25837_c0), EC 2.8.1.7
   L-Cysteine + a [ThiI sulfur-carrier protein]-L-cysteine -> L-Alanine + a ThiI persulfide  (cytosol)
   Genes: CP001820_1_1029

4. RXN-9788 (rxn25838_c0), EC 2.8.1.7
   2 Reducedferredoxin + a ThiI persulfide + Adenylated-ThiS-Proteins -> AMP + 2 Oxidizedferredoxin + a [ThiI sulfur-carrier protein]-L-cysteine + C-terminal Gly-NH-CH(2)-C(O)SH residue  (cytosol)
   Genes: CP001820_1_1029